One subsystem of E_lenta (behzadk/ParaGEM), a genome-scale metabolic model of an organism or community that the file does not name: 4 reactions and 3 genes.
The model file names no subsystems; reactions are grouped by the subsystem or pathway that their identifiers have in BiGG, VMH, KEGG or MetaCyc, so a group may be only a fragment of its pathway.

1. Fatty acid  CoA ligase  hexadecanoate, EC 6.2.1.3
   ATP + CoA + Hexadecanoate (n-C16:0) -> AMP + Palmitoyl-CoA (n-C16:0CoA) + Diphosphate  (cytosol)
   Genes: ACV55783_1 or ACV55817_1 or ACV56825_1

2. Fatty acid  CoA ligase  hexadecenoate
   ATP + CoA + Hexadecenoate (n-C16:1) -> AMP + Hexadecenoyl-CoA (n-C16:1CoA) + Diphosphate  (cytosol)
   Genes: ACV55783_1 or ACV56825_1

3. Fatty acid  CoA ligase  octadecanoate, EC 6.2.1.3
   ATP + CoA + Octadecanoate (n-C18:0) -> AMP + Diphosphate + Stearoyl-CoA (n-C18:0CoA)  (cytosol)
   Genes: ACV55817_1

4. Fatty acid  CoA ligase  octadecenoate
   ATP + CoA + Octadecenoate (n-C18:1) -> AMP + Octadecenoyl-CoA (n-C18:1CoA) + Diphosphate  (cytosol)
   Genes: ACV55783_1 or ACV56825_1

Subsystem: Fatty acid activation